Starch and sucrose metabolism in Streptococcus pneumoniae 23F
Subsystem of AGORA2 Streptococcus pneumoniae 23F, a genome-scale metabolic model of Streptococcus pneumoniae 23F, version 2.01. It holds 19 reactions and 7 genes.

1. Amylomaltase (maltotriose) (AMALT1), EC 2.4.1.25
   Maltose + maltotriose → D-glucose + Maltotetraose  (cytosol)
   Genes: Streptococcus_pneumoniae_23F__.RAST.CDS.2007
   MetaNetX MNXR94163

2. beta-glucosidase (methyl-alpha-D-glucoside) (MADGBG), EC 3.2.1.21
   H2O + alpha-Methyl-D-glucoside ⇌ D-glucose + methanol  (cytosol)
   Genes: Streptococcus_pneumoniae_23F__.RAST.CDS.2042 or Streptococcus_pneumoniae_23F__.RAST.CDS.253
   MetaNetX MNXR94312

3. beta-glucosidase (MBDGBG), EC 3.2.1.21
   H2O + beta-Methylglucoside ⇌ D-glucose + methanol  (cytosol)
   Genes: Streptococcus_pneumoniae_23F__.RAST.CDS.2042 or Streptococcus_pneumoniae_23F__.RAST.CDS.253
   MetaNetX MNXR94313

4. Amylomaltase (maltotetraose) (AMALT2), EC 2.4.1.25
   Maltose + Maltotetraose → D-glucose + maltopentaose  (cytosol)
   Genes: Streptococcus_pneumoniae_23F__.RAST.CDS.2007
   MetaNetX MNXR94164

5. Amylomaltase (maltopentaose) (AMALT3), EC 2.4.1.25
   Maltose + maltopentaose → D-glucose + Maltohexaose  (cytosol)
   Genes: Streptococcus_pneumoniae_23F__.RAST.CDS.2007
   MetaNetX MNXR94165

6. Amylomaltase (maltohexaose) (AMALT4), EC 2.4.1.25
   Maltose + Maltohexaose → D-glucose + maltoheptaose  (cytosol)
   Genes: Streptococcus_pneumoniae_23F__.RAST.CDS.2007
   MetaNetX MNXR94166

7. Maltodextrin phosphorylase (maltoheptaose) (MLTP3), EC 2.4.1.1
   maltoheptaose + phosphate ⇌ D-Glucose 1-phosphate + Maltohexaose  (cytosol)
   Genes: Streptococcus_pneumoniae_23F__.RAST.CDS.2008
   MetaNetX MNXR39736

8. Maltodextrin phosphorylase (maltopentaose) (MLTP1), EC 2.4.1.1
   maltopentaose + phosphate ⇌ D-Glucose 1-phosphate + Maltotetraose  (cytosol)
   Genes: Streptococcus_pneumoniae_23F__.RAST.CDS.2008
   MetaNetX MNXR83380

9. Maltodextrin phosphorylase (maltohexaose) (MLTP2), EC 2.4.1.1
   Maltohexaose + phosphate ⇌ D-Glucose 1-phosphate + maltopentaose  (cytosol)
   Genes: Streptococcus_pneumoniae_23F__.RAST.CDS.2008
   MetaNetX MNXR39735

10. Alpha-Amylase, Extracellular (Glygn2 -> Glygn4) (AMY2e)
   glycogen, structure 2 (glycogenin-1,6-{7[1,4-Glc], 4[1,4-Glc]}) + 8 H2O → 8 D-glucose + glycogen, structure 4 (glycogenin-1,6-{2[1,4-Glc], [1,4-Glc]})  (extracellular space)
   MetaNetX MNXR95833

11. Oligo-1, 6-Glucosidase (Glygn4 -> Glygn5), Extracellular (O16G1e)
   glycogen, structure 4 (glycogenin-1,6-{2[1,4-Glc], [1,4-Glc]}) + H2O → D-glucose + glycogen, structure 5 (glycogenin-2[1,4-Glc])  (extracellular space)
   MetaNetX MNXR102083

12. Glucoamylase, Extracellular (Glygn5 -> Malt) (GAMYe)
   glycogen, structure 5 (glycogenin-2[1,4-Glc]) + H2O → Tyr-194 of apo-glycogenin protein (primer for glycogen synthesis) + Maltose  (extracellular space)
   MetaNetX MNXR100033

13. 1,4-beta-D-Glucan glucohydrolase (BGLA), EC 3.2.1.21
   cellobiose + H2O → 2 D-glucose  (cytosol)
   Genes: Streptococcus_pneumoniae_23F__.RAST.CDS.2042 or Streptococcus_pneumoniae_23F__.RAST.CDS.253
   MetaNetX MNXR6106

14. beta-fructofuranosidase (FFSD), EC 3.2.1.26
   H2O + Sucrose 6-phosphate → D-Fructose + D-Glucose 6-phosphate  (cytosol)
   MetaNetX MNXR82862

15. glycogen synthase (ADPGlc) (GLCS1), EC 2.4.1.21
   ADP alpha-D-glucoside(2-) → ADP + Glycogen + H+  (cytosol)
   Genes: Streptococcus_pneumoniae_23F__.RAST.CDS.2122
   MetaNetX MNXR80378

16. glycogen phosphorylase (GLCP)
   Glycogen + phosphate → D-Glucose 1-phosphate  (cytosol)
   Genes: Streptococcus_pneumoniae_23F__.RAST.CDS.2008
   MetaNetX MNXR93939

17. Alpha-Glucosidase (MALT), EC 3.2.1.20
   H2O + Maltose → 2 D-glucose  (cytosol)
   Genes: Streptococcus_pneumoniae_23F__.RAST.CDS.298
   KEGG R00028; MetaNetX MNXR101350

18. maltose-6-phosphate hydrolase (MALT6PH), EC 3.2.1.122
   H2O + Maltose 6-phosphate → D-Glucose 6-phosphate + D-glucose  (cytosol)
   MetaNetX MNXR93691

19. trehalose-6-phosphate hydrolase (TRE6PH), EC 3.2.1.93
   H2O + alpha,alpha-Trehalose 6-phosphate → D-Glucose 6-phosphate + D-glucose  (cytosol)
   Genes: Streptococcus_pneumoniae_23F__.RAST.CDS.680
   MetaNetX MNXR93690